Path2Models BMID000000141672: Tropane, piperidine and pyridine alkaloid biosynthesis
Organism: Buchnera aphidicola subsp. Acyrthosiphon pisum (strain APS)
2 reactions and 1 gene.
The model assigns no subsystems; reactions are grouped by the KEGG pathway of their KEGG reaction, so a group may be only a fragment of its pathway. Arrows are two-way because the pipeline did not curate directions.

1. L-Phenylalanine:2-oxoglutarate aminotransferase, EC 2.6.1.1, 2.6.1.24, 2.6.1.42, 2.6.1.5, 2.6.1.57, 2.6.1.58, 2.6.1.60, 2.6.1.7, 2.6.1.9
   2-oxoglutarate + L-phenylalanine <=> keto-phenylpyruvate + L-glutamate  (intracellular)
   Genes: BU101

2. L-phenylalanine:pyruvate aminotransferase, EC 2.6.1.58
   pyruvate + L-phenylalanine <=> keto-phenylpyruvate + L-alanine zwitterion  (intracellular)
   Genes: BU101